Cysteine and methionine metabolism - Hydrogenophaga sp. PAMC20947
KEGG pathway hyc00270
Organism: Hydrogenophaga sp. PAMC20947 (Prokaryotes > Bacteria > Betaproteobacteria > Hydrogenophaga)
Genes are placed on KEGG's reference pathway by orthology. The organism may not use every step.
Class: Metabolism > Amino acid metabolism

[Methionine biosynthesis, aspartate => homoserine => methionine (module M00017, partly present)]
1. L-Aspartate => 4-Phospho-L-aspartate. ATP + L-Aspartate <=> ADP + 4-Phospho-L-aspartate (R00480, EC 2.7.2.4). Catalysed by aspartate kinase: E5678_02805.
2. 4-Phospho-L-aspartate => L-Aspartate 4-semialdehyde. L-Aspartate 4-semialdehyde + Orthophosphate + NADP+ <=> 4-Phospho-L-aspartate + NADPH + H+ (R02291, EC 1.2.1.11). Catalysed by aspartate-semialdehyde dehydrogenase: asd (E5678_01005).
3. L-Aspartate 4-semialdehyde <=> L-Homoserine. L-Homoserine + NAD+ <=> L-Aspartate 4-semialdehyde + NADH + H+ (R01773, EC 1.1.1.3). Catalysed by homoserine dehydrogenase: E5678_07085. Alternatively: L-Homoserine + NADP+ <=> L-Aspartate 4-semialdehyde + NADPH + H+ (R01775, EC 1.1.1.3). Catalysed by homoserine dehydrogenase: E5678_07085.
4. L-Homoserine <=> O-Succinyl-L-homoserine. Succinyl-CoA + L-Homoserine <=> CoA + O-Succinyl-L-homoserine (R01777, EC 2.3.1.46). Catalysed by homoserine O-acetyltransferase/O-succinyltransferase: E5678_17675.
5. O-Succinyl-L-homoserine => L-Cystathionine. Reaction R03260. No gene is listed for this step.
6. From the product of step 3: L-Homoserine => O-Phospho-L-homoserine. Reaction R01771. No gene is listed for this step.
7. O-Phospho-L-homoserine => L-Cystathionine. Reaction R13363. No gene is listed for this step.
8. L-Cystathionine => L-Homocysteine. L-Cystathionine + H2O <=> L-Homocysteine + Ammonia + Pyruvate (R01286, EC 4.4.1.13). Catalysed by cysteine-S-conjugate beta-lyase: E5678_04025.
9. L-Homocysteine => L-Methionine. 5-Methyltetrahydrofolate + L-Homocysteine <=> Tetrahydrofolate + L-Methionine (R00946, EC 2.1.1.13). Catalysed by 5-methyltetrahydrofolate--homocysteine methyltransferase: metH (E5678_16565), E5678_16655.

[Methionine degradation (module M00035, partly present)]
1. L-Methionine => S-Adenosyl-L-methionine. Orthophosphate + Diphosphate + S-Adenosyl-L-methionine <=> ATP + L-Methionine + H2O (R00177, EC 2.5.1.6). Catalysed by S-adenosylmethionine synthetase: E5678_12395.
2. S-Adenosyl-L-methionine => S-Adenosyl-L-homocysteine. S-Adenosyl-L-methionine + DNA cytosine <=> S-Adenosyl-L-homocysteine + 5-Methylcytosine in DNA (R04858, EC 2.1.1.37). Catalysed by DNA (cytosine-5)-methyltransferase 1: dcm (E5678_17445).
3. S-Adenosyl-L-homocysteine => L-Homocysteine. S-Adenosyl-L-homocysteine + H2O <=> Adenosine + L-Homocysteine (R00192, EC 3.13.2.1). Catalysed by adenosylhomocysteinase: E5678_13950.
4. L-Serine + L-Homocysteine => L-Cystathionine. Reaction R01290. No gene is listed for this step.

[Further reactions]
S-Adenosyl-L-methionine => S-Adenosylmethioninamine. S-Adenosyl-L-methionine + H+ <=> S-Adenosylmethioninamine + CO2 (R00178, EC 4.1.1.50). Catalysed by S-adenosylmethionine decarboxylase: speD (E5678_14100).
S-Adenosylmethioninamine => 5'-Methylthioadenosine. S-Adenosylmethioninamine + Putrescine <=> 5'-Methylthioadenosine + Spermidine (R01920, EC 2.5.1.16). Catalysed by spermidine synthase: E5678_14095, E5678_18900.
5'-Methylthioadenosine => 5-Methylthio-D-ribose. 5'-Methylthioadenosine + H2O <=> Adenine + 5-Methylthio-D-ribose (R01401, EC 3.2.2.9). Catalysed by adenosylhomocysteine nucleosidase: E5678_19250.
5'-Methylthioadenosine => S-Methyl-5-thio-D-ribose 1-phosphate. 5'-Methylthioadenosine + Orthophosphate <=> Adenine + S-Methyl-5-thio-D-ribose 1-phosphate (R01402, EC 2.4.2.28). Catalysed by purine-nucleoside/S-methyl-5'-thioadenosine phosphorylase / adenosine deaminase: pgeF (E5678_06730).
4-Methylthio-2-oxobutanoic acid => L-Methionine. 4-Methylthio-2-oxobutanoic acid + L-Glutamate <=> L-Methionine + 2-Oxoglutarate (R07396, EC 2.6.1.57). Catalysed by aromatic-amino-acid transaminase: E5678_06605.
S-Adenosyl-L-homocysteine => S-Ribosyl-L-homocysteine. S-Adenosyl-L-homocysteine + H2O <=> S-Ribosyl-L-homocysteine + Adenine (R00194, EC 3.2.2.9). Catalysed by adenosylhomocysteine nucleosidase: E5678_19250.
L-Serine <=> O-Acetyl-L-serine. L-Serine + Acetyl-CoA <=> O-Acetyl-L-serine + CoA (R00586, EC 2.3.1.30). Catalysed by serine O-acetyltransferase: cysE (E5678_09595).
L-Methionine => Methanethiol. L-Methionine + H2O <=> Methanethiol + Ammonia + 2-Oxobutanoate (R00654, EC 4.4.1.11). Catalysed by methionine-gamma-lyase: E5678_16225.
Methanethiol => L-Methionine. O-Acetyl-L-homoserine + Methanethiol <=> L-Methionine + Acetate (R00651, EC 2.5.1.49). Catalysed by O-acetylhomoserine (thiol)-lyase: E5678_02055, E5678_13930.
L-Homoserine => O-Acetyl-L-homoserine. Acetyl-CoA + L-Homoserine <=> CoA + O-Acetyl-L-homoserine (R01776, EC 2.3.1.31). Catalysed by homoserine O-acetyltransferase/O-succinyltransferase: E5678_17675.
O-Acetyl-L-homoserine => L-Homocysteine. O-Acetyl-L-homoserine + Hydrogen sulfide <=> L-Homocysteine + Acetate (R01287, EC 2.5.1.49). Catalysed by O-acetylhomoserine (thiol)-lyase: E5678_02055, E5678_13930.
O-Acetyl-L-homoserine => L-Homocysteine. O-Acetyl-L-homoserine + Thiosulfate + Thioredoxin + H+ <=> L-Homocysteine + Sulfite + Thioredoxin disulfide + Acetate (R02026). Catalysed by O-acetylhomoserine (thiol)-lyase: E5678_02055, E5678_13930.
2-Oxobutanoate <=> (S)-2-Aminobutanoate. (S)-2-Aminobutanoate + 2-Oxoglutarate <=> 2-Oxobutanoate + L-Glutamate (R10991, EC 2.6.1.42). Catalysed by branched-chain amino acid aminotransferase: E5678_16175.
(S)-2-Aminobutanoate => gamma-L-Glutamyl-L-2-aminobutyrate. ATP + L-Glutamate + (S)-2-Aminobutanoate <=> ADP + Orthophosphate + gamma-L-Glutamyl-L-2-aminobutyrate (R10993, EC 6.3.2.2). Catalysed by glutamate---cysteine ligase: E5678_08255, gshA (E5678_19345).
O-Succinyl-L-homoserine => L-Homocysteine. O-Succinyl-L-homoserine + Hydrogen sulfide <=> L-Homocysteine + Succinate (R01288, EC 2.5.1.-). Catalysed by O-succinylhomoserine sulfhydrylase: E5678_10440.
L-Cysteine <=> Pyruvate. L-Cysteine + H2O <=> Hydrogen sulfide + Pyruvate + Ammonia (R00782, EC 4.4.1.13, 4.4.1.28). Catalysed by cysteine-S-conjugate beta-lyase: E5678_04025; L-cysteine desulfidase: E5678_09070.
Mercaptopyruvate => Pyruvate. Mercaptopyruvate + Thioredoxin <=> Hydrogen sulfide + Pyruvate + Thioredoxin disulfide (R03105, EC 2.8.1.2). Catalysed by thiosulfate/3-mercaptopyruvate sulfurtransferase: E5678_07750.
L-Cystine => Thiocysteine. L-Cystine + H2O <=> Pyruvate + Ammonia + Thiocysteine (R02408, EC 4.4.1.13). Catalysed by cysteine-S-conjugate beta-lyase: E5678_04025.
L-Serine => Dehydroalanine. L-Serine <=> Dehydroalanine + H2O (R00590, EC 4.3.1.17). Catalysed by L-serine dehydratase: E5678_02195.
O-Phospho-L-serine <=> 3-Phosphonooxypyruvate. O-Phospho-L-serine + 2-Oxoglutarate <=> 3-Phosphonooxypyruvate + L-Glutamate (R04173, EC 2.6.1.52). Catalysed by phosphoserine aminotransferase: serC (E5678_01800).
3-Phosphonooxypyruvate <=> 3-Phospho-D-glycerate. 3-Phospho-D-glycerate + NAD+ <=> 3-Phosphonooxypyruvate + NADH + H+ (R01513, EC 1.1.1.95). Catalysed by D-3-phosphoglycerate dehydrogenase / 2-oxoglutarate reductase: serA (E5678_03850), E5678_04320.
O-Acetyl-L-serine => S-Sulfo-L-cysteine. O-Acetyl-L-serine + Thiosulfate <=> S-Sulfo-L-cysteine + Acetate (R03132, EC 2.5.1.144). Catalysed by S-sulfo-L-cysteine synthase (O-acetyl-L-serine-dependent): cysM (E5678_21155).
(2R)-3-Sulfolactate <=> 3-Sulfopyruvate. (2R)-3-Sulfolactate + NAD+ <=> 3-Sulfopyruvate + NADH + H+ (R07136, EC 1.1.1.37). Catalysed by malate dehydrogenase: E5678_01065.

[Other genes on the map]
cysK (E5678_05860): cysteine synthase

[Modules complete in this genome]
Cysteine biosynthesis, serine => cysteine (M00021)
